sucrose degradation I (sucrose phosphotransferase) in an organism or community that the file does not name
Subsystem of ecoli_k12_genome (kshitijtandon/fisabio-gapseq-workshop), a genome-scale metabolic model of an organism or community that the file does not name. It holds 3 reactions and 2 genes.

1. ATP:D-fructose 6-phosphotransferase (rxn00547_c0), EC 2.7.1.4
   ATP + D-Fructose => H+ + ADP + D-fructose-6-phosphate  (cytosol)
   Genes: NP_414928.2 or NP_415637.1

2. ATP:D-fructose 6-phosphotransferase (rxn15081_c0), EC 2.7.1.4
   ATP + D-Fructose => H+ + ADP + 6-O-phosphonato-beta-D-fructofuranose  (cytosol)
   Genes: NP_414928.2 or NP_415637.1

3. ATP:D-fructose 6-phosphotransferase (rxn15435_c0), EC 2.7.1.4
   ATP + FRUCTOSE => H+ + ADP + 6-O-phosphonato-beta-D-fructofuranose  (cytosol)
   Genes: NP_414928.2 or NP_415637.1